De Novo Triacylglycerol Biosynthesis TG(20:4(5Z,8Z,11Z,14Z)/18:1(11Z)/22:2(13Z,16Z)) (PW158770)

Organism: Bos taurus
Category: Metabolic
Propagated by homology from PW025682

Description
A triglyceride (TG, triacylglycerol, TAG, or triacylglyceride) is an ester derived from glycerol and three fatty acids. Triglycerides are the main constituents of body fat in humans and other animals, as well as vegetable fat. They are also present in the blood to enable the bidirectional transference of adipose fat and blood glucose from the liver, and are a major component of human skin oils. (Wikipedia) De novo biosynthesis of triglycerides is also known as the phosphatidic acid pathway, and it is mainly associated with the liver and adipose tissue. All membrane-localized enzymes are coloured dark green in the image. First, dihydroxyacetone phosphate (or glycerone phosphate) from glycolysis is used by the cytosolic enzyme glycerol-3-phosphate dehydrogenase [NAD(+)] to synthesize sn-glycerol 3-phosphate. Second, the mitochondrial outer membrane enzyme glycerol-3-phosphate acyltransferase esterifies an acyl-group to the sn-1 position of sn-glycerol 3-phosphate to form 1-acyl-sn-glycerol 3-phosphate (lysophosphatidic acid or LPA). The next three steps are localized to the endoplasmic reticulum membrane. The enzyme 1-acyl-sn-glycerol-3-phosphate acyltransferase converts LPA into phosphatidic acid (1,2-diacyl-sn-glycerol 3-phosphate) by esterifying an acyl-group to the sn-2 position of the glycerol backbone. Next, magnesium-dependent phosphatidate phosphatase catalyzes the conversion of phosphatidic acid into diacylglycerol. Last, the enzyme diacylglycerol O-acyltransferase synthesizes triacylglycerol from diacylglycerol and a fatty acyl-CoA.

Reactions among these elements
1. Dihydroxyacetone phosphate + NADH => Glycerol 3-phosphate + NAD; enzyme: Glycerol-3-phosphate dehydrogenase [NAD(+)], cytoplasmic (GPD1)
2. Arachidonyl-CoA + Glycerol 3-phosphate => Coenzyme A + LysoPA(20:4(5Z,8Z,11Z,14Z)/0:0); enzyme: Glycerol-3-phosphate acyltransferase (GNPAT)
3. LysoPA(20:4(5Z,8Z,11Z,14Z)/0:0) + cis-Vaccenoyl-CoA => Coenzyme A + PA(20:4(5Z,8Z,11Z,14Z)/18:1(11Z)); enzyme: 1-Acyl-sn-glycerol-3-phosphate acyltransferase
4. PA(20:4(5Z,8Z,11Z,14Z)/18:1(11Z)) + Water => DG(20:4(5Z,8Z,11Z,14Z)/18:1(11Z)/0:0) + Phosphate; enzyme: Phosphatidate phosphatase
5. DG(20:4(5Z,8Z,11Z,14Z)/18:1(11Z)/0:0) + Docosadienoyl-CoA => TG(20:4(5Z,8Z,11Z,14Z)/18:1(11Z)/22:2(13Z,16Z)) + Coenzyme A; enzyme: Diacylglycerol O-acyltransferase

Proteins
Glycerol-3-phosphate dehydrogenase [NAD(+)], cytoplasmic (GPD1, Q5EA88)

Metabolites
Arachidonyl-CoA; cis-Vaccenoyl-CoA; Coenzyme A; DG(20:4(5Z,8Z,11Z,14Z)/18:1(11Z)/0:0); Dihydroxyacetone phosphate; Docosadienoyl-CoA; Glycerol 3-phosphate; Hydrogen Ion; LysoPA(20:4(5Z,8Z,11Z,14Z)/0:0); NAD; NADH; PA(20:4(5Z,8Z,11Z,14Z)/18:1(11Z)); Phosphate; TG(20:4(5Z,8Z,11Z,14Z)/18:1(11Z)/22:2(13Z,16Z)); Water